One subsystem of EMBL GEMs Schlesneria paludicola DSM 18645, a genome-scale metabolic model of Schlesneria paludicola DSM 18645: 56 reactions and 25 genes.
The model file names no subsystems; reactions are grouped by the subsystem or pathway that their identifiers have in BiGG, VMH, KEGG or MetaCyc, so a group may be only a fragment of its pathway.

1. Acyl-CoA dehydrogenase (butanoyl-CoA), EC 1.3.99.3
   Butanoyl-CoA + FAD ⇌ Crotonoyl-CoA + FADH2  (cytosol)
   Genes: WP_010585055.1 or WP_010587321.1

2. 3-hydroxyacyl-CoA dehydratase (3-hydroxybutanoyl-CoA), EC 4.2.1.55
   (S)-3-Hydroxybutanoyl-CoA ⇌ Crotonoyl-CoA + H2O  (cytosol)
   Genes: WP_010581748.1 or WP_010582564.1 or WP_010583883.1 or WP_010585882.1 or WP_010588210.1

3. Acyl-CoA dehydrogenase (hexanoyl-CoA), EC 1.3.99.3
   FAD + Hexanoyl-CoA (n-C6:0CoA) ⇌ FADH2 + Trans-Hex-2-enoyl-CoA  (cytosol)
   Genes: WP_010585055.1 or WP_010587321.1

4. 3-hydroxyacyl-CoA dehydratase (3-hydroxyhexanoyl-CoA), EC 4.2.1.74
   (S)-3-Hydroxyhexanoyl-CoA ⇌ H2O + Trans-Hex-2-enoyl-CoA  (cytosol)
   Genes: WP_010581748.1 or WP_010582564.1 or WP_010583883.1 or WP_010585056.1 or WP_010585882.1

5. Acyl-CoA dehydrogenase (octanoyl-CoA), EC 1.3.99.3
   FAD + Octanoyl-CoA (n-C8:0CoA) ⇌ FADH2 + Trans-Oct-2-enoyl-CoA  (cytosol)
   Genes: WP_010585055.1 or WP_010587321.1

6. 3-hydroxyacyl-CoA dehydratase (3-hydroxyoctanoyl-CoA), EC 4.2.1.74
   (S)-3-Hydroxyoctanoyl-CoA ⇌ H2O + Trans-Oct-2-enoyl-CoA  (cytosol)
   Genes: WP_010581748.1 or WP_010582564.1 or WP_010583883.1 or WP_010585056.1 or WP_010585882.1

7. Acyl-CoA dehydrogenase (dodecanoyl-CoA), EC 1.3.99.3
   Dodecanoyl-CoA (n-C12:0CoA) + FAD → Trans-Dodec-2-enoyl-CoA + FADH2  (cytosol)
   Genes: WP_010585055.1 or WP_010587321.1

8. 3-hydroxyacyl-CoA dehydratase (3-hydroxydodecanoyl-CoA), EC 4.2.1.74
   (S)-3-Hydroxydodecanoyl-CoA ⇌ Trans-Dodec-2-enoyl-CoA + H2O  (cytosol)
   Genes: WP_010581748.1 or WP_010582564.1 or WP_010583883.1 or WP_010585882.1

9. Acyl-CoA dehydrogenase (tetradecanoyl-CoA), EC 1.3.99.3
   FAD + Tetradecanoyl-CoA (n-C14:0CoA) ⇌ FADH2 + Trans-Tetradec-2-enoyl-CoA  (cytosol)
   Genes: WP_010585055.1 or WP_010587321.1

10. 3-cis-2-trans-enoyl-CoA isomerase, EC 5.3.3.8
   Tetradecenoyl-CoA (n-C14:1CoA) ⇌ Trans-Tetradec-2-enoyl-CoA  (cytosol)
   Genes: WP_010581748.1 or WP_010582564.1 or WP_010583883.1 or WP_010585909.1

11. 3-hydroxyacyl-CoA dehydratase (3-hydroxytetradecanoyl-CoA), EC 4.2.1.74
   (S)-3-Hydroxytetradecanoyl-CoA ⇌ H2O + Trans-Tetradec-2-enoyl-CoA  (cytosol)
   Genes: WP_010581748.1 or WP_010582564.1 or WP_010583883.1 or WP_010585056.1 or WP_010585882.1

12. Acyl-CoA dehydrogenase (octadecanoyl-CoA)
   FAD + Stearoyl-CoA (n-C18:0CoA) ⇌ FADH2 + Trans-Octadec-2-enoyl-CoA  (cytosol)
   Genes: WP_010585055.1 or WP_010587321.1

13. 3-cis-2-trans-enoyl-CoA isomerase, EC 5.3.3.8
   Octadecenoyl-CoA (n-C18:1CoA) ⇌ Trans-Octadec-2-enoyl-CoA  (cytosol)
   Genes: WP_010581748.1 or WP_010582564.1 or WP_010583883.1 or WP_010585909.1

14. 3-hydroxyacyl-CoA dehydratase (3-hydroxyoctadecanoyl-CoA), EC 4.2.1.134
   (S)-3-Hydroxyoctadecanoyl-CoA ⇌ H2O + Trans-Octadec-2-enoyl-CoA  (cytosol)
   Genes: WP_010581748.1 or WP_010582564.1 or WP_010583883.1 or WP_010585882.1

15. 3-cis-2-trans-enoyl-CoA isomerase, EC 5.3.3.8
   Hexadecenoyl-CoA (n-C16:1CoA) ⇌ Trans-Hexadec-2-enoyl-CoA  (cytosol)
   Genes: WP_010581748.1 or WP_010582564.1 or WP_010583883.1 or WP_010585909.1

16. Acyl-CoA dehydrogenase (hexadecanoyl-CoA), EC 1.3.99.3
   FAD + Palmitoyl-CoA (n-C16:0CoA) ⇌ FADH2 + Trans-Hexadec-2-enoyl-CoA  (cytosol)
   Genes: WP_010585055.1 or WP_010587321.1

17. 3-hydroxyacyl-CoA dehydratase (3-hydroxyhexadecanoyl-CoA), EC 4.2.1.74
   (S)-3-Hydroxyhexadecanoyl-CoA ⇌ H2O + Trans-Hexadec-2-enoyl-CoA  (cytosol)
   Genes: WP_010581748.1 or WP_010582564.1 or WP_010583883.1 or WP_010585056.1 or WP_010585882.1

18. Acetyl-CoA C-acetyltransferase, EC 2.3.1.9
   2 Acetyl-CoA ⇌ Acetoacetyl-CoA + CoA  (cytosol)
   Genes: WP_010585435.1 or WP_010585883.1

19. 3-hydroxyacyl-CoA dehydrogenase (acetoacetyl-CoA), EC 1.1.1.35
   Acetoacetyl-CoA + H+ + NADH ⇌ (S)-3-Hydroxybutanoyl-CoA + NAD+  (cytosol)
   Genes: WP_010583883.1 or WP_010585882.1

20. 3-hydroxyacyl-CoA dehydrogenase (acetoacetyl-CoA), EC 1.1.1.35
   (S)-3-Hydroxybutanoyl-CoA + NAD+ → Acetoacetyl-CoA + H+ + NADH  (cytosol)
   Genes: WP_010583883.1 or WP_010585882.1 or WP_010585909.1

21. 3-ketoacyl-CoA thiolase, EC 2.3.1.9
   Acetoacetyl-CoA + CoA → 2 Acetyl-CoA  (cytosol)
   Genes: WP_010585883.1

22. Acetyl-CoA C-acyltransferase (butanoyl-CoA) (r), EC 2.3.1.9
   Acetyl-CoA + Butanoyl-CoA ⇌ 3-Oxohexanoyl-CoA + CoA  (cytosol)
   Genes: WP_010585435.1 or WP_010585883.1

23. 3-hydroxyacyl-CoA dehydrogenase (3-oxohexanoyl-CoA), EC 1.1.1.35
   3-Oxohexanoyl-CoA + H+ + NADH ⇌ (S)-3-Hydroxyhexanoyl-CoA + NAD+  (cytosol)
   Genes: WP_010583883.1 or WP_010585882.1

24. 3-hydroxyacyl-CoA dehydrogenase (3-oxohexanoyl-CoA), EC 1.1.1.35
   (S)-3-Hydroxyhexanoyl-CoA + NAD+ → 3-Oxohexanoyl-CoA + H+ + NADH  (cytosol)
   Genes: WP_010583883.1 or WP_010585882.1 or WP_010585909.1

25. Acetyl-CoA C-acyltransferase (hexanoyl-CoA) (r), EC 2.3.1.9
   Acetyl-CoA + Hexanoyl-CoA (n-C6:0CoA) ⇌ 3-Oxooctanoyl-CoA + CoA  (cytosol)
   Genes: WP_010585435.1 or WP_010585883.1

26. 3-hydroxyacyl-CoA dehydrogenase (3-oxooctanoyl-CoA), EC 1.1.1.35
   3-Oxooctanoyl-CoA + H+ + NADH ⇌ (S)-3-Hydroxyoctanoyl-CoA + NAD+  (cytosol)
   Genes: WP_010583883.1 or WP_010585882.1

27. 3-hydroxyacyl-CoA dehydrogenase (3-oxooctanoyl-CoA), EC 1.1.1.35
   (S)-3-Hydroxyoctanoyl-CoA + NAD+ → 3-Oxooctanoyl-CoA + H+ + NADH  (cytosol)
   Genes: WP_010583883.1 or WP_010585882.1 or WP_010585909.1

28. Acetyl-CoA C-acyltransferase (octanoyl-CoA) (r), EC 2.3.1.9
   Acetyl-CoA + Octanoyl-CoA (n-C8:0CoA) ⇌ 3-Oxodecanoyl-CoA + CoA  (cytosol)
   Genes: WP_010585435.1 or WP_010585883.1

29. 3-hydroxyacyl-CoA dehydrogenase (3-oxodecanoyl-CoA), EC 1.1.1.35
   3-Oxodecanoyl-CoA + H+ + NADH ⇌ (S)-3-Hydroxydecanoyl-CoA + NAD+  (cytosol)
   Genes: WP_010583883.1 or WP_010585882.1

30. 3-hydroxyacyl-CoA dehydratase (3-hydroxydecanoyl-CoA), EC 4.2.1.74
   (S)-3-Hydroxydecanoyl-CoA ⇌ Trans-Dec-2-enoyl-CoA + H2O  (cytosol)
   Genes: WP_010581748.1 or WP_010582564.1 or WP_010583883.1 or WP_010585056.1 or WP_010585882.1

31. Acyl-CoA dehydrogenase (decanoyl-CoA), EC 1.3.99.3
   Decanoyl-CoA (n-C10:0CoA) + FAD ⇌ Trans-Dec-2-enoyl-CoA + FADH2  (cytosol)
   Genes: WP_010585055.1 or WP_010587321.1

32. 3-hydroxyacyl-CoA dehydrogenase (3-oxodecanoyl-CoA), EC 1.1.1.35
   (S)-3-Hydroxydecanoyl-CoA + NAD+ → 3-Oxodecanoyl-CoA + H+ + NADH  (cytosol)
   Genes: WP_010583883.1 or WP_010585882.1 or WP_010585909.1

33. Acetyl-CoA C-acyltransferase (dodecanoyl-CoA) (r), EC 2.3.1.9
   Acetyl-CoA + Dodecanoyl-CoA (n-C12:0CoA) ⇌ 3-Oxotetradecanoyl-CoA + CoA  (cytosol)
   Genes: WP_010585435.1 or WP_010585883.1

34. 3-hydroxyacyl-CoA dehydrogenase (3-oxotetradecanoyl-CoA), EC 1.1.1.35
   3-Oxotetradecanoyl-CoA + H+ + NADH ⇌ (S)-3-Hydroxytetradecanoyl-CoA + NAD+  (cytosol)
   Genes: WP_010583883.1 or WP_010585882.1

35. 3-hydroxyacyl-CoA dehydrogenase (3-oxotetradecanoyl-CoA), EC 1.1.1.35
   (S)-3-Hydroxytetradecanoyl-CoA + NAD+ → 3-Oxotetradecanoyl-CoA + H+ + NADH  (cytosol)
   Genes: WP_010583883.1 or WP_010585882.1 or WP_010585909.1

36. Acetyl-CoA C-acyltransferase (tetradecanoyl-CoA) (r), EC 2.3.1.9
   Acetyl-CoA + Tetradecanoyl-CoA (n-C14:0CoA) ⇌ 3-Oxohexadecanoyl-CoA + CoA  (cytosol)
   Genes: WP_010585435.1 or WP_010585883.1

37. 3-hydroxyacyl-CoA dehydrogenase (3-oxohexadecanoyl-CoA), EC 1.1.1.35
   3-Oxohexadecanoyl-CoA + H+ + NADH ⇌ (S)-3-Hydroxyhexadecanoyl-CoA + NAD+  (cytosol)
   Genes: WP_010583883.1 or WP_010585882.1

38. 3-hydroxyacyl-CoA dehydrogenase (3-oxohexadecanoyl-CoA), EC 1.1.1.35
   (S)-3-Hydroxyhexadecanoyl-CoA + NAD+ → 3-Oxohexadecanoyl-CoA + H+ + NADH  (cytosol)
   Genes: WP_010583883.1 or WP_010585882.1 or WP_010585909.1

39. Acetyl-CoA acyltransferase (hexadecanoyl-CoA), (r)
   3-Oxooctadecanoyl-CoA + CoA ⇌ Acetyl-CoA + Palmitoyl-CoA (n-C16:0CoA)  (cytosol)
   Genes: WP_010585435.1 or WP_010585883.1

40. Acetyl-CoA carboxylase, EC 6.4.1.2
   Acetyl-CoA + ATP + Bicarbonate → ADP + H+ + Malonyl-CoA + Phosphate  (cytosol)
   Genes: WP_010583452.1 and WP_010583453.1 and WP_010586008.1 and WP_010586647.1

41. Malonyl-CoA-ACP transacylase, EC 2.3.1.86
   Acyl carrier protein + Malonyl-CoA ⇌ CoA + Malonyl-[acyl-carrier protein]  (cytosol)
   Genes: WP_010586914.1

42. Fatty acid biosynthesis (n-C12:0)
   Acetoacetyl-ACP + 14 H+ + 4 Malonyl-[acyl-carrier protein] + 10 NADPH → 4 Acyl carrier protein + 4 CO2 + Dodecanoyl-ACP (n-C12:0ACP) + 5 H2O + 10 NADP+  (cytosol)
   Genes: WP_010586911.1 and WP_010587390.1 and WP_010587391.1 and WP_029246684.1

43. Acetyl-CoA ACP transacylase, EC 2.3.1.86
   Acyl carrier protein + Acetyl-CoA ⇌ Acetyl-ACP + CoA  (cytosol)
   Genes: WP_010585222.1 or WP_010586911.1 or (WP_010582888.1 and WP_010586912.1)

44. Beta-ketoacyl-ACP synthase, EC 2.3.1.86
   Acetyl-ACP + H+ + Malonyl-[acyl-carrier protein] → Acyl carrier protein + Acetoacetyl-ACP + CO2  (cytosol)
   Genes: WP_010585222.1 or WP_010586911.1 or (WP_010585222.1 and WP_010586911.1)

45. Fatty acid biosynthesis (n-C14:0)
   Acetoacetyl-ACP + 17 H+ + 5 Malonyl-[acyl-carrier protein] + 12 NADPH → 5 Acyl carrier protein + 5 CO2 + 6 H2O + Myristoyl-ACP (n-C14:0ACP) + 12 NADP+  (cytosol)
   Genes: WP_010586911.1 and WP_010587390.1 and WP_010587391.1 and WP_029246684.1

46. Fatty acid biosynthesis (n-C16:0)
   Acetoacetyl-ACP + 20 H+ + 6 Malonyl-[acyl-carrier protein] + 14 NADPH → 6 Acyl carrier protein + 6 CO2 + 7 H2O + 14 NADP+ + Palmitoyl-ACP (n-C16:0ACP)  (cytosol)
   Genes: WP_010586911.1 and WP_010587390.1 and WP_010587391.1 and WP_029246684.1

47. 3-hydroxy-myristoyl-ACP synthesis
   Dodecanoyl-ACP (n-C12:0ACP) + 2 H+ + Malonyl-[acyl-carrier protein] + NADPH → (R)-3-Hydroxytetradecanoyl-[acyl-carrier protein] + Acyl carrier protein + CO2 + NADP+  (cytosol)
   Genes: (WP_010586911.1 and WP_010587391.1) or (WP_010583374.1 and WP_010585222.1 and WP_010586911.1) or (WP_010585222.1 and WP_010586911.1 and WP_010587391.1)

48. Beta-ketoacyl-ACP synthase (2), EC 2.3.1.180
   Acetyl-CoA + H+ + Malonyl-[acyl-carrier protein] → Acetoacetyl-ACP + CO2 + CoA  (cytosol)
   Genes: WP_010582888.1 or WP_010585222.1 or WP_010586911.1 or (WP_010585222.1 and WP_010586911.1)

49. Malonyl-ACP decarboxylase, EC 4.1.1.87
   H+ + Malonyl-[acyl-carrier protein] → Acetyl-ACP + CO2  (cytosol)
   Genes: WP_010585222.1 or WP_010586911.1

50. Acetyl-CoA C-acyltransferase (decanoyl-CoA) (r), EC 2.3.1.9
   3-Oxododecanoyl-CoA + CoA → Acetyl-CoA + Decanoyl-CoA (n-C10:0CoA)  (cytosol)
   Genes: WP_010585435.1 or WP_010585883.1

51. CDP-Diacylglycerol pyrophostatase (Ecoli)
   H2O + 0.02 CDPdiacylglycerol (E coli) → CMP + 2 H+ + 0.02 Phosphatidate (E.coli)  (cytosol)

52. CDP-Diacylglycerol synthetase (Ecoli)
   CTP + H+ + 0.02 Phosphatidate (E.coli) ⇌ Diphosphate + 0.02 CDPdiacylglycerol (E coli)  (cytosol)
   Genes: WP_010587772.1

53. 3-hydroxyacyl-CoA dehydrogenase (3-oxododecanoyl-CoA), EC 1.1.1.35
   3-Oxododecanoyl-CoA + H+ + NADH ⇌ (S)-3-Hydroxydodecanoyl-CoA + NAD+  (cytosol)
   Genes: WP_010583883.1 or WP_010585882.1

54. 3-hydroxyacyl-CoA dehydrogenase (3-oxododecanoyl-CoA), EC 1.1.1.35
   (S)-3-Hydroxydodecanoyl-CoA + NAD+ → 3-Oxododecanoyl-CoA + H+ + NADH  (cytosol)
   Genes: WP_010583883.1 or WP_010585882.1 or WP_010585909.1

55. 3-hydroxyacyl-CoA dehydrogenase (3-oxooctadecanoyl-CoA), peroxisomal, EC 1.1.1.35
   3-Oxooctadecanoyl-CoA + H+ + NADH ⇌ (S)-3-Hydroxyoctadecanoyl-CoA + NAD+  (cytosol)
   Genes: WP_010583883.1 or WP_010585882.1

56. 3-hydroxyacyl-CoA dehydrogenase (3-oxooctadecanoyl-CoA), EC 1.1.1.35
   (S)-3-Hydroxyoctadecanoyl-CoA + NAD+ → 3-Oxooctadecanoyl-CoA + H+ + NADH  (cytosol)
   Genes: WP_010583883.1 or WP_010585882.1 or WP_010585909.1

Subsystem: Membrane Lipid Metabolism